ModelinRefCondition_23dmphol_c (bgoli/cbmpy-dev), a genome-scale metabolic model of an organism or community that the file does not name: subsystems with one or two reactions
The model file names no subsystems; reactions are grouped by the subsystem or pathway that their identifiers have in BiGG, VMH, KEGG or MetaCyc, so a group may be only a fragment of its pathway.

- ATP + Ammonium + UTP → ADP + 2 H+ + Phosphate + CTP in the cytosol. CTP synthase (NH3) (EC 6.3.4.2), no gene assigned.
Subsystem: Nucleotide Metabolism

- Undecaprenyl-diphospho-N-acetylmuramoyl-(N-acetylglucosamine)-L-ala-D-glu-meso-2,6-diaminopimeloyl-D-ala-D-ala → H+ + Peptidoglycan subunit of Synechocystis sp. PCC8603 + Undecaprenyl diphosphate in the cytosol. Peptidoglycan subunit synthesis Synechocystis sp. PCC6803, no gene assigned.
- Peptidoglycan subunit of Synechocystis sp. PCC8603 [cytosol] → Peptidoglycan subunit of Synechocystis sp. PCC8603 [periplasm]. Flypase, no gene assigned.
Subsystem: Peptidoglycan biosynthesis

- O2 + Pyridoxine ⇌ Hydrogen peroxide + Pyridoxal in the cytosol. pyridoxine oxidase (EC 1.1.3.12, 1.4.3.5), no gene assigned.
- O2 + Pyridoxine 5'-phosphate ⇌ Hydrogen peroxide + Pyridoxal 5'-phosphate in the cytosol. pyridoxine 5'-phosphate oxidase, no gene assigned.
Subsystem: Vitamin B6 metabolism

- H2O + NADP+ + Succinic semialdehyde ⇌ 2 H+ + NADPH + Succinate in the cytosol. succinate-semialdehyde dehydrogenase (NADP) reversible, no gene assigned.
- CO2 + H2O ⇌ H+ + Bicarbonate in the cytosol. HCO3 equilibration reaction (EC 4.2.1.1), no gene assigned.
Subsystem: Butanoate metabolism

- ATP + (R)-Glycerate → ADP + H+ + 3-Phospho-D-glycerate in the cytosol. glycerate kinase (EC 2.7.1.31), no gene assigned.
- H+ + 2 Glyoxylate → CO2 + 2-Hydroxy-3-oxopropanoate in the cytosol. glyoxalate carboligase (EC 4.1.1.47), no gene assigned.
Subsystem: Glyoxylate Metabolism

- H2O + S-Adenosyl-L-methionine + Precorrin 5 → H+ + Acetate + S-Adenosyl-L-homocysteine + Precorrin 6A in the cytosol. Precorrin 5 <=> Precorrin 6X (EC 2.1.1.152), no gene assigned.
- H+ + Precorrin 8 → Hydrogenobyrinate in the cytosol. precorrin-8X methylmutase (EC 5.4.99.61), no gene assigned.
Subsystem: Cofactor biosynthesis: Vitamin B12

- 2-Amino-4-hydroxy-6-(erythro-1,2,3-trihydroxypropyl)dihydropteridine triphosphate → Inorganic triphosphate + 6-Pyruvoyl-5,6,7,8-tetrahydropterin in the cytosol. 6-pyruvoyltetrahydropterin synthase (EC 4.2.3.12), no gene assigned.
Subsystem: Tetrahydrobiopterin

- 2 Hydrogen peroxide → O2 + 2 H2O in the cytosol. catalase (EC 1.11.1.21, 1.11.1.6), no gene assigned.
Subsystem: ROS Detoxification

- 5 H+ + 3 O2 + 3 NADPH + Protoheme → 3 H2O + 3 NADP+ + Biliverdin + Fe2+ + Carbon monoxide in the cytosol. Heme oxygenase 1 (EC 1.14.99.3), no gene assigned.
- H+ + NADPH + Biliverdin → NADP+ + Bilirubin in the cytosol. Nad(p)h biliverdin reductase (EC 1.3.1.24), no gene assigned.
Subsystem: Heme Degradation

- H+ + NADPH + Acetoacetyl-CoA → NADP+ + (R)-3-Hydroxybutyryl-CoA in the cytosol. acetoacetyl CoA reductase (EC 1.1.1.36), no gene assigned.
- (R)-3-Hydroxybutyryl-CoA + Growing PHB granule → CoA + PHB granule in the cytosol. PHB synthetasa, no gene assigned.
Subsystem: PHB byosynthesis

- ATP + Diphosphate ⇌ ADP + Inorganic triphosphate in the cytosol. polyphosphate kinase, no gene assigned.
Subsystem: Respiration

- O2 + D-Ribulose 1,5-bisphosphate → 2 H+ + 3-Phospho-D-glycerate + 2-Phosphoglycolate in the cytosol. Ribulose-bisphosphate carboxylase (EC 1.13.11, 4.1.1.39), no gene assigned.
Subsystem: Carbon fixation

- NAD+ + Dihydrolipoamide ⇌ H+ + NADH + Lipoamide in the cytosol. Pyruvate dehydrogenase (dihydrolipoamide dehydrogenase) reversible (EC 1.8.1, 1.8.1.4), no gene assigned.
Subsystem: TCA cycle

- NAD+ + H2O + L-Glutamate 5-semialdehyde → 2 H+ + NADH + L-Glutamate in the cytosol. puta3 (EC 1.2.1.88, 1.5.1.12), no gene assigned.
Subsystem: Amino Acid Metabolism

- 8 H+ + 6 Reduced ferredoxin + Sulfite → 3 H2O + 6 Oxidized ferredoxin + Hydrogen sulfide in the cytosol. ferredoxin-sulfite reductase (EC 1.8.7.1), no gene assigned.
Subsystem: Sulfur Cysteine and methionine metabolism

- ATP + dIDP ⇌ ADP + dITP in the cytosol. nucleoside-diphosphate kinase (ATP_dIDP) (EC 2.7.4.6), no gene assigned.
- ATP + H+ + Sulfate → Diphosphate + Adenosine 5'-phosphosulfate in the cytosol. sulfate adenylyltransferase (EC 2.7.7.4), no gene assigned.
Subsystem: Nucleotides

- 2 H2O + Cyanophycin (multi-Larginyl-poli [L--aspartic acid]) polimer (n+2) → L-Aspartate + L-Arginine + Cyanophycin (multi-Larginyl-poli [L--aspartic acid]) polimer (n) in the cytosol. Cyanophycinase, no gene assigned.
- 2 ATP + L-Aspartate + L-Arginine + Cyanophycin (multi-Larginyl-poli [L--aspartic acid]) polimer (n) → 2 ADP + 2 H+ + 2 Phosphate + Cyanophycin (multi-Larginyl-poli [L--aspartic acid]) polimer (n+2) in the cytosol. Cyanophycin sinthetase, no gene assigned.
Subsystem: cyanophycin metabolism

- FAD [cytosol] + Glycerol 3-phosphate [cytosol] → Dihydroxyacetone phosphate [cytosol] + FADH2 [extracellular space]. glycerol-3-phosphate dehydrogenase (FAD) (EC 1.1.5.3, 1.1.99.5), no gene assigned.
- CO2 + H2O + D-Ribulose 1,5-bisphosphate → 2 H+ + 2 3-Phospho-D-glycerate in the cytosol. ribulose-bisphosphate carboxylase (EC 4.1.1.39), no gene assigned.
Subsystem: Central Metabolism

- Squalene → Diploptene in the cytosol. squalene mutase (cyclizing) (EC 5.4.99.17), no gene assigned.
- H2O + Squalene → Diplopterol in the cytosol. squalene mutase (cyclizing) (EC 4.2.1.129), no gene assigned.
Subsystem: Steroid biosynthesis

- ATP + IDP ⇌ ADP + ITP in the cytosol. nucleoside-diphosphate kinase (ATP_IDP) (EC 2.7.4.6), no gene assigned.
- Diphosphate + 5-Amino-1-(5-Phospho-D-ribosyl)imidazole-4-carboxamide ⇌ 5-Phospho-alpha-D-ribose 1-diphosphate + C04051 in the cytosol. adenine phosphoribosyltransferase (EC 2.4.2.7), no gene assigned.
Subsystem: Purine metabolism

- H+ + NADPH + 2 Farnesyl diphosphate → NADP+ + 2 Diphosphate + Squalene in the cytosol. Squalene synthase (EC 2.5.1.21), no gene assigned.
Subsystem: Sterol Metabolism

- NAD+ + H2O + beta-Aminopropion aldehyde → 2 H+ + NADH + beta-Alanine in the cytosol. beta-Aminopropion aldehyde_NAD+ oxidoreductase, no gene assigned.
Subsystem: beta-Alanine metabolism

- 0.5 O2 + 2 H2O + Ammonium + Pyridoxal ⇌ 2 Hydrogen peroxide + Pyridoxamine in the cytosol. pyridoxal oxidase (EC 1.4.3.5), no gene assigned.
Subsystem: Pyridoxine Metabolism

- H+ + 5-Phospho-alpha-D-ribose 1-diphosphate + Nicotinamide → Diphosphate + NMN in the cytosol. NMN synthetase (EC 2.4.2.12), no gene assigned.
- ATP + H2O + L-Glutamine + Deamino-NAD+ → H+ + NAD+ + Diphosphate + L-Glutamate + AMP in the cytosol. NAD synthase (glutamine-hydrolysing) (EC 6.3.5.1), no gene assigned.
Subsystem: NAD Metabolism

- H+ + Phosphoenolpyruvate + IDP → Pyruvate + ITP in the cytosol. pyruvate kinase(5) (EC 2.7.1.40), no gene assigned.
- H+ + H2O + CTP → Ammonium + UTP in the cytosol. dCTP deaminase (EC 3.5.4.13), no gene assigned.
Subsystem: Pyrimidine metabolism

- H+ + NADPH ⇌ NADP+ + H2 in the cytosol. Bidirectional [NiFe] Hydrogenase (EC 1.12.1.3, 1.12.1.5), no gene assigned.
Subsystem: Hydrogen production

- H+ + Pyruvate + Lipoamide → CO2 + S-Acetyldihydrolipoamide in the cytosol. pyruvate dehydrogenase (lipoamide) (EC 1.2.4.1), no gene assigned.
- CoA + S-Acetyldihydrolipoamide ⇌ Acetyl-CoA + Dihydrolipoamide in the cytosol. pyruvate dehydrogenase (dihydrolipoamide) reversible (EC 2.3.1.12, 2.3.1.168), no gene assigned.
Subsystem: Gluconeogenesis

- ATP + L-Aspartate → ADP + 4-Phospho-L-aspartate in the cytosol. aspartate kinase, irreversible, no gene assigned.
- NAD+ + L-Homoserine ⇌ H+ + NADH + L-Aspartate 4-semialdehyde in the cytosol. homoserine dehydrogenase (NADH), no gene assigned.
Subsystem: Glycine, serine, alanine, and threonine metabolism

- Farnesyl diphosphate + 7 Isopentenyl diphosphate → 7 Diphosphate + all trans Decaprenyl diphosphate in the cytosol. decaprenyl synthase (EC 2.5.1.91), no gene assigned.
- Isopentenyl diphosphate + all trans Decaprenyl diphosphate → Diphosphate + Undecaprenyl diphosphate in the cytosol. undecaprenyl-diphosphate synthase, no gene assigned.
Subsystem: Polyprenyl Metabolism

- O2 + Phenylpyruvate → CO2 + 2-Hydroxyphenylacetate in the cytosol. Phenylpyruvate_oxygen oxidoreductase (hydroxylating,decarboxylating) (EC 1.13.11.27), no gene assigned.
Subsystem: Phenylalanine metabolism

- Bicarbonate [extracellular space] ⇌ Bicarbonate [periplasm]. Bicarbonate transport via diffusion (extracellular to periplasm), no gene assigned.
Subsystem: Transport, Outer Membrane

- D-Fructose 6-phosphate + UDPglucose → H+ + UDP + Sucrose 6-phosphate in the cytosol. sucrose phosphate synthase (EC 2.4.1.14), no gene assigned.
- H2O + Sucrose 6-phosphate → Phosphate + Sucrose in the cytosol. sucrose-phosphate phosphatase (EC 3.1.3.24), no gene assigned.
Subsystem: Glycogen and sucrose metabolism

- H+ + 3,4-Dihydroxymandelaldehyde + NADH ⇌ 3,4-Dihydroxyphenylethyleneglycol + NAD+ in the cytosol. 3,4-Dihydroxyphenylethyleneglycol_NAD+ oxidoreductase (EC 1.1.1.1), no gene assigned.
- 3-(4-Hydroxyphenyl)pyruvate + O2 → CO2 + Homogentisate in the cytosol. 4-Hydroxyphenylpyruvate_oxygen oxidoreductase (EC 1.13.11.27), no gene assigned.
Subsystem: Tyrosine metabolism

- Farnesyl diphosphate + Isopentenyl diphosphate → Diphosphate + Geranylgeranyl diphosphate in the cytosol. farnesyltranstransferase (EC 2.5.1.29), no gene assigned.
Subsystem: Cholesterol metabolism

- Oxidized ferredoxin + L-Cysteine + L-Tyrosine + 1-deoxy-D-xylulose → H+ + CO2 + H2O + Pyruvate + Ammonium + Reduced ferredoxin + 4-Hydroxy-benzyl alcohol + 4-Methyl-5-(2-hydroxyethyl)-thiazole in the cytosol. thiazole synthesis from xylulose, no gene assigned.
Subsystem: Thiamin Biosynthesis

- 2 H+ + 5-amino-1-(5-phospho-D-ribosyl)imidazole → Phosphate + 4-Amino-5-hydroxymethyl-2-methylpyrimidine + Glycolaldehyde in the cytosol. 4-amino-5-hydroxymethyl-2-methylpyrimidine synthetase, no gene assigned.
Subsystem: Thiamine metabolism

- ATP + L-Cysteine + D-4'-Phosphopantothenate → H+ + Diphosphate + AMP + N-((R)-4-Phosphopantothenoyl)-L-cysteine in the cytosol. 4'-Phosphopantothenate:L-cysteine ligase (EC 6.3.2, 6.3.2.5), no gene assigned.
Subsystem: CoA Biosynthesis

- Carbon monoxide [extracellular space] ⇌ Carbon monoxide [periplasm]. co transport via diffusion (extracellular to periplasm), no gene assigned.
Subsystem: Transport, extracellular

- H2O + L-Arginine → Urea + Ornithine in the cytosol. arginase (EC 3.5.3.1), no gene assigned.
Subsystem: Urea cycle/amino group metabolism

- ATP + D-Ribulose 5-phosphate → ADP + H+ + D-Ribulose 1,5-bisphosphate in the cytosol. phosphoribulokinase (EC 2.7.1.19), no gene assigned.
Subsystem: Calvin cycle/Pentose phosphate pathway

- Dihydroneopterin → Glycolaldehyde + 2-Amino-4-hydroxy-6-hydroxymethyl-7,8-dihydropteridine in the cytosol. dihydroneopterin aldolase, no gene assigned.
- 4-Aminobenzoate + 2-Amino-4-hydroxy-6-hydroxymethyl-7,8-dihydropteridine → H2O + Dihydropteroate in the cytosol. Dihydropteroate synthase, no gene assigned.
Subsystem: Folate biosynthesis

- ATP + H2O → ADP + Phosphate + H+ in the cytosol. Nucleoside-triphosphatase (ATP) (EC 3.6.1.15, 3.6.1.3, 3.6.1.5), no gene assigned.
Subsystem: Biomass and maintenance functions

- H+ + UTP + D-Glucose 1-phosphate ⇌ Diphosphate + UDPglucose in the cytosol. UTP-glucose-1-phosphate uridylyltransferase, no gene assigned.
- ATP + D-Galactose → ADP + H+ + alpha-D-Galactose 1-phosphate in the cytosol. galactokinase, no gene assigned.
Subsystem: Galactose metabolism

- CO2 + 5-amino-1-(5-phospho-D-ribosyl)imidazole ⇌ H+ + 5-amino-1-(5-phospho-D-ribosyl)imidazole-4-carboxylate in the cytosol. phosphoribosylaminoimidazole carboxylase (EC 4.1.1.21), no gene assigned.
Subsystem: IMP Biosynthesis

- ATP [cytosol] + H2O [cytosol] + Urea [periplasm] → ADP [cytosol] + H+ [cytosol] + Phosphate [cytosol] + Urea [cytosol]. Urea transport via ABC system (periplasm), no gene assigned.
Subsystem: Transport, ABC system

- H+ + L-Threonine O-3-phosphate → CO2 + D-1-Aminopropan-2-ol O-phosphate in the cytosol. threonine-phosphate decarboxylase, no gene assigned.
Subsystem: Vitamin B12 metabolism

- ATP + H+ + Pantetheine 4'-phosphate ⇌ Diphosphate + Dephospho-CoA in the cytosol. pantetheine-phosphate adenylyltransferase, no gene assigned.
Subsystem: COA SYNTHESIS

- NAD+ + H2O + Indole-3-acetaldehyde → 2 H+ + NADH + Indole-3-acetate in the cytosol. aldehyde dehydrogenase (indole-3-acetaldehyde, NAD) (EC 1.2.1.3), no gene assigned.
Subsystem: Tryptophan metabolism

- ATP + D-Alanyl-D-alanine + Reduced ferredoxin + UDP-N-acetylmuramoyl-L-alanyl-gamma-D-glutamyl-L-lysine → ADP + Phosphate + Oxidized ferredoxin + UDP-N-acetylmuramoyl-L-alanyl-gamma-D-glutamyl-L-lysyl-D-alanyl-D-alanine in the cytosol. UDP-N-acetylmuramoyl-L-alanyl-D-glutamyl-L-lysyl-D-alanyl-D-alanine synthetase (gamma-glutamate) (EC 6.3.2.10), no gene assigned.
Subsystem: Peptidoglycan Metabolism

- Hydrogen peroxide + 2 Reduced glutathione ⇌ 2 H2O + Oxidized glutathione in the cytosol. glutathione peridoxase, no gene assigned.
- H2O + Reduced glutathione → L-Glutamate + Cys-Gly in the cytosol. glutathione hydralase (periplasmic) (EC 3.4.19, 3.4.19.13), no gene assigned.
Subsystem: Glutathione metabolism

- NAD+ + 3-Phospho-D-glycerate → H+ + NADH + 3-Phosphohydroxypyruvate in the cytosol. phosphoglycerate dehydrogenase reversible (EC 1.1.1.95), no gene assigned.
- 5,6,7,8-Tetrahydrofolate + L-Serine ⇌ H2O + Glycine + 5,10-Methylenetetrahydrofolate in the cytosol. glycine hydroxymethyltransferase, reversible (EC 2.1.2.1), no gene assigned.
Subsystem: Glycine and Serine Metabolism

- ATP + H2O + Co2+ + Hydrogenobyrinate a,c diamide → ADP + 2 H+ + Phosphate + Cob(II)yrinate a,c diamide in the cytosol. cobaltochelatase (EC 6.6.1.2), no gene assigned.
Subsystem: Cofactor and Prosthetic Group Biosynthesis, Porphyrin and Chlorophyll Metabolism

- L-Glutamate 1-semialdehyde → 5-Amino-4-oxopentanoate in the cytosol. glutamate-1-semialdehyde aminotransferase, no gene assigned.
Subsystem: Heme synthesis

- D-Glucose 6-phosphate → 1D-myo-Inositol 1-phosphate in the cytosol. myo-Inositol-1-phosphate synthase (EC 5.5.1.4), no gene assigned.
Subsystem: Inositol phosphate metabolism

- 3 H+ + 3 NADPH + Geranylgeranyl diphosphate → 3 NADP+ + Phytyl diphosphate in the cytosol. geranylgeranyl diphosphate reductase (EC 1.3.1.83), no gene assigned.
Subsystem: Terpenoid Biosynthesis

- chorismate + Ammonium → H+ + Pyruvate + H2O + Anthranilate in the cytosol. Anthranilate synthase 2 (EC 4.1.3.27), no gene assigned.
Subsystem: Phenylalanine, tyrosine and tryptophan biosynthesis

- NAD+ + H2O + D-Glyceraldehyde ⇌ 2 H+ + NADH + (R)-Glycerate in the cytosol. D-Glyceraldehyde dehydrogenase (EC 1.2.1.3), no gene assigned.
Subsystem: Glycerolipid metabolism

- S-Adenosyl-L-methionine + Demethylphylloquinone → H+ + S-Adenosyl-L-homocysteine + Phylloquinone in the cytosol. demethylphylloquinone methyltransferase (EC 2.1.1.163), no gene assigned.
Subsystem: Phylloquinone biosynthesis

- L-Serine → Pyruvate + Ammonium in the cytosol. L-serine ammonia-lyase (EC 4.3.1.15, 4.3.1.17, 4.3.1.19), no gene assigned.
Subsystem: Glycine, serine and threonine metabolism

- Acetyl-CoA + L-Serine → CoA + O-Acetyl-L-serine in the cytosol. serine O-acetyltransferase, irreversible, no gene assigned.
Subsystem: Methionine and cysteine metabolism

- ATP + Glycine + 5-Phospho-beta-D-ribosylamine → ADP + H+ + Phosphate + N1-(5-Phospho-D-ribosyl)glycinamide in the cytosol. phosphoribosylglycinamide synthetase, no gene assigned.
- ATP + L-Aspartate + 5-amino-1-(5-phospho-D-ribosyl)imidazole-4-carboxylate ⇌ ADP + H+ + Phosphate + (S)-2-[5-Amino-1-(5-phospho-D-ribosyl)imidazole-4-carboxamido]succinate in the cytosol. phosphoribosylaminoimidazolesuccinocarboxamide synthase, no gene assigned.
Subsystem: Purine synthesis

- 2 H+ + H2O + Urea → CO2 + 2 Ammonium in the cytosol. urease (EC 3.5.1.5), no gene assigned.
Subsystem: UREA CYCLE

- H+ + Oxalate → CO2 + Formate in the cytosol. oxalate decarboxylase (EC 4.1.1.2), no gene assigned.
Subsystem: Photorespiration/Glyoxylate Degredation

- O2 [thylakoid lumen] ⇌ O2 [cytosol]. O2 transport (diffusion), lumen, no gene assigned.
- H2O [thylakoid lumen] ⇌ H2O [cytosol]. H2O transport via diffusion (tilacoid), no gene assigned.
Subsystem: Transport: Thylakoid Membrane

- H2O + UDP-N-acetyl-D-glucosamine ⇌ H+ + UDP + N-Acetyl-D-mannosamine in the cytosol. UDP-N-acetyl-D-glucosamine 2-epimerase (Hydrolysis) (EC 3.2.1.183, 5.1.3.14, 5.1.3.7), no gene assigned.
Subsystem: Aminosugar metabolism

- (S)-2-Acetolactate + H+ ⇌ CO2 + R-Acetoin in the cytosol. Acetolactate decarboxylase (EC 4.1.1.5), no gene assigned.
Subsystem: Carbohydrate Metabolism